Exchange and demand reactions in Rhizobium etli CFN 42
Subsystem of KBase model GCF_000092045.1, a genome-scale metabolic model of Rhizobium etli CFN 42. It holds 93 reactions.

Boundary reactions, extracellular space, leaves the system: Gly-Gln; Amylotriose; BET; Gly-Cys; L-Aspartate; Ubiquinone-8; L-methionine R-oxide; Sulfoacetate; hexanesulfonate; Gly-Met; Taurine; Spermidine; Maltohexaose; L-Cysteate; gly-asp-L; Fumarate; Gly-Phe; Thyminose; Glycerol-3-phosphate; Isethionate; Thiamin; D-Methionine; Phenylpropanoate; Hg2+; Maltose; Nitrite; MOPS; Ala-His; Cys-Gly; H2S2O3; L-Malate; L-Glutamine; L-Valine; Ala-Gln; Cd2+; BIOT; LACT; L-alanylglycine; Ala-Leu; L-Methionine S-oxide; L-Glutamate; L-Histidine; L-Arabinose; Pb; L-Methionine; Arsenate; CO2; Succinate; Gly-Tyr; methanesulfonate; ala-L-asp-L; Gly-Leu; ala-L-glu-L; L-Lysine; Nitrate; Ferrichrome; gly-glu-L; met-L-ala-L; Xylose; L-Leucine; Ubiquinol-8; 4-Hydroxy-benzylalcohol; D-Ribose; Arsenite; gly-pro-L; PPi; Putrescine; L-Proline; ethanesulfonate; L-Isoleucine; butanesulfonate; ala-L-Thr-L; gly-asn-L.
Boundary reactions, extracellular space, both ways: Ca2+; O2; H+; Sulfate; Mn2+; Cl-; fe3; K+; Co2+; Phosphate; Cu2+; Zn2+; Mg; D-Glucose; NH3; Na+; H2O.
Boundary reactions, cytosol, leaves the system: Biomass; glycogen(n-1); S-Adenosyl-4-methylthio-2-oxobutanoate.